Model Exported from COBRA Toolbox (emilpaulitz/PCM): Calvin-Benson cycle
Organism: Arabidopsis thaliana
21 reactions and 87 genes.

- NADP+ + Malate => NADPH + CO2, carbon dioxide + Pyruvate in the chloroplast. (S)-Malate:NADP+ oxidoreductase(oxaloacetate-decarboxylating) (EC 1.1.1.40), encoded by NADP-ME4 or lcl_NC_003070.9_prot_NP_178093.1_12370.
- Adenosine 5-triphosphate + Orthophosphate + Pyruvate => Diphosphate, Pyrophosphate + Adenosine 5-monophosphate + Phosphoenolpyruvate + H+, proton in the chloroplast. ATP:pyruvate,phosphate phosphotransferase (EC 2.7.9.1), encoded by lcl_NC_003075.7_prot_NP_001031647.1_2537 or lcl_NC_003075.7_prot_NP_001078395.1_2533 or lcl_NC_003075.7_prot_NP_001078396.1_2531 or lcl_NC_003075.7_prot_NP_001118987.1_2532 or lcl_NC_003075.7_prot_NP_001328869.1_2536 or lcl_NC_003075.7_prot_NP_193288.2_2535 or lcl_NC_003075.7_prot_NP_849391.2_2534.
- NADP+ + Malate <=> NADPH + Oxaloacetate + H+, proton in the chloroplast. (S)-malate:NADP+ oxidoreductase (EC 1.1.1.82), encoded by AT5G58330 or lcl_NC_003076.8_prot_NP_568875.2_9173 or lcl_NC_003076.8_prot_NP_851214.1_9174 or lcl_NC_003076.8_prot_NP_974958.1_9175.
- alpha-Ketoglutarate, 2-Oxoglutarate + Aspartate <=> Glutamate + Oxaloacetate in the chloroplast. L-Aspartate:2-oxoglutarate aminotransferase (EC 2.6.1.1), encoded by AAT or ASP5 or lcl_NC_003071.7_prot_NP_001031394.1_2571 or lcl_NC_003071.7_prot_NP_565529.1_2570 or lcl_NC_003071.7_prot_NP_850022.1_2572 or lcl_NC_003075.7_prot_NP_001031767.1_5843 or lcl_NC_003075.7_prot_NP_001190885.1_5846 or lcl_NC_003075.7_prot_NP_194927.1_5844 or lcl_NC_003075.7_prot_NP_849483.1_5845.
- alpha-Ketoglutarate, 2-Oxoglutarate + L-Alanine <=> Pyruvate + Glutamate in the chloroplast. L-alanine:2-oxoglutarate aminotransferase (EC 2.6.1.2), encoded by lcl_NC_003070.9_prot_NP_001031083.1_4394 or lcl_NC_003070.9_prot_NP_001031262.1_10741 or lcl_NC_003070.9_prot_NP_001031263.1_10742 or lcl_NC_003070.9_prot_NP_001077811.1_11022 or lcl_NC_003070.9_prot_NP_001185380.1_11020 or lcl_NC_003070.9_prot_NP_173173.3_3318 or lcl_NC_003070.9_prot_NP_177215.1_10739 or lcl_NC_003070.9_prot_NP_564192.2_4393 or lcl_NC_003070.9_prot_NP_565040.2_11021 or lcl_NC_003070.9_prot_NP_974122.1_10740.
- Orthophosphate + Oxaloacetate + H+, proton => H2O, water + CO2, carbon dioxide + Phosphoenolpyruvate in the chloroplast. phosphate:oxaloacetate carboxy-lyase (adding phosphate;phosphoenolpyruvate-forming) (EC 4.1.1.31), no gene assigned. Imported from aragem model, gpr from Uniprot
- H2O, water + Fructose 1,6-bisphosphate => Orthophosphate + 2 H+, proton + D-Fructose 6-phosphate in the chloroplast. D-Fructose-1,6-bisphosphate 1-phosphohydrolase (EC 3.1.3.11), encoded by HCEF1 or lcl_NC_003074.8_prot_NP_001190083.1_7657 or lcl_NC_003074.8_prot_NP_190973.1_7656.
- NAD+ + Orthophosphate + Glyceraldehyde 3-phosphate <=> NADH + H+, proton + 3-Phospho-D-glyceroyl phosphate in the chloroplast. D-glyceraldehyde-3-phosphate:NAD+ oxidoreductase (phosphorylating) (EC 1.2.1.12, 1.2.1.59), encoded by lcl_NC_003070.9_prot_NP_173080.1_3112 or lcl_NC_003070.9_prot_NP_178071.1_12306.
- NADPH + H+, proton + 3-Phospho-D-glyceroyl phosphate => NADP+ + Orthophosphate + Glyceraldehyde 3-phosphate in the chloroplast. D-glyceraldehyde-3-phosphate:NADP+ oxidoreductase (phosphorylating) (EC 1.2.1.13, 1.2.1.59), encoded by ((lcl_NC_003070.9_prot_NP_001077529.1_2478 or lcl_NC_003070.9_prot_NP_001117276.1_2476 or lcl_NC_003070.9_prot_NP_001184977.1_2477 or lcl_NC_003070.9_prot_NP_001321059.1_2474 or lcl_NC_003070.9_prot_NP_172750.1_2475 or lcl_NC_003074.8_prot_NP_566796.2_4959) and (lcl_NC_003070.9_prot_NP_001077529.1_2478 or lcl_NC_003070.9_prot_NP_174996.1_6476 or lcl_NC_003074.8_prot_NP_566796.2_4959)) or ((lcl_NC_003070.9_prot_NP_001077529.1_2478 or lcl_NC_003070.9_prot_NP_174996.1_6476 or lcl_NC_003074.8_prot_NP_566796.2_4959) and (lcl_NC_003070.9_prot_NP_001077529.1_2478 or lcl_NC_003070.9_prot_NP_001117276.1_2476 or lcl_NC_003070.9_prot_NP_001184977.1_2477 or lcl_NC_003070.9_prot_NP_001321059.1_2474 or lcl_NC_003070.9_prot_NP_172750.1_2475 or lcl_NC_003074.8_prot_NP_566796.2_4959)).
- Glyceraldehyde 3-phosphate <=> Dihydroxyacetone phosphate in the chloroplast. D-glyceraldehyde-3-phosphate aldose-ketose-isomerase (EC 5.3.1.1), encoded by TIM or lcl_NC_003071.7_prot_NP_001077931.1_2369 or lcl_NC_003071.7_prot_NP_001323967.1_2370 or lcl_NC_003071.7_prot_NP_179713.1_2371.
- Fructose 1,6-bisphosphate <=> 4 H+, proton + Dihydroxyacetone phosphate + Glyceraldehyde 3-phosphate in the chloroplast. D-fructose-1,6-bisphosphate D-glyceraldehyde-3-phosphate-lyase (glycerone-phosphate-forming) (EC 4.1.2.13), encoded by PDE345 or FBA1 or FBA2 or lcl_NC_003071.7_prot_NP_001031386.1_2411 or lcl_NC_003071.7_prot_NP_001031387.1_2409 or lcl_NC_003071.7_prot_NP_178224.1_24 or lcl_NC_003071.7_prot_NP_565508.1_2410 or lcl_NC_003075.7_prot_NP_568049.1_7217 or lcl_NC_003075.7_prot_NP_974710.1_7218.
- D-Fructose 6-phosphate + Glyceraldehyde 3-phosphate <=> 2 H+, proton + Xylulose 5-phosphate + Erythrose 4-phosphate in the chloroplast. D-Fructose 6-phosphate:D-glyceraldehyde-3-phosphate glycolaldehyde transferase (EC 2.2.1.1), encoded by AT2G45290 or AT3G60750 or lcl_NC_003071.7_prot_NP_001324258.1_7017 or lcl_NC_003071.7_prot_NP_566041.2_7018 or lcl_NC_003074.8_prot_NP_001190145.1_8944 or lcl_NC_003074.8_prot_NP_567103.1_8943.
- ThPP, Thiamine pyrophosphate + 2 H+, proton + Xylulose 5-phosphate <=> Glyceraldehyde 3-phosphate + alpha,beta-Dihydroxyethyl-TPP in the chloroplast. D-xylulose-5-phosphate:thiamin diphosphate glycolaldehydetransferase; (EC 2.2.1.1), encoded by AT2G45290 or AT3G60750 or lcl_NC_003071.7_prot_NP_001324258.1_7017 or lcl_NC_003071.7_prot_NP_566041.2_7018 or lcl_NC_003074.8_prot_NP_001190145.1_8944 or lcl_NC_003074.8_prot_NP_567103.1_8943.
- ThPP, Thiamine pyrophosphate + 2 H+, proton + Sedoheptulose 7-phosphate <=> D-Ribose 5-phosphate + alpha,beta-Dihydroxyethyl-TPP in the chloroplast. D-sedoheptulose-7-phosphate:thiamin diphosphate glycolaldehydetransferase (EC 2.2.1.1), encoded by AT2G45290 or AT3G60750 or lcl_NC_003071.7_prot_NP_001324258.1_7017 or lcl_NC_003071.7_prot_NP_566041.2_7018 or lcl_NC_003074.8_prot_NP_001190145.1_8944 or lcl_NC_003074.8_prot_NP_567103.1_8943.
- D-Ribose 5-phosphate <=> Ribulose 5-phosphate in the chloroplast. D-ribose-5-phosphate aldose-ketose-isomerase (EC 5.3.1.6), encoded by EMB3119 or AT5G44520 or lcl_NC_003074.8_prot_NP_187130.1_750 or lcl_NC_003076.8_prot_NP_001331391.1_6588 or lcl_NC_003076.8_prot_NP_199265.1_6589.
- Adenosine 5-triphosphate + Ribulose 5-phosphate => Adenosine 5-diphosphate + H+, proton + Ribulose 1,5-bisphosphate in the chloroplast. Ru5P kinase (EC 2.7.1.19), encoded by PRK or lcl_NC_003070.9_prot_NP_174486.1_5798.
- Adenosine 5-triphosphate + 3-Phosphoglycerate <=> Adenosine 5-diphosphate + 3-Phospho-D-glyceroyl phosphate in the chloroplast. ATP:3-phospho-D-glycerate 1-phosphotransferase (EC 2.7.2.3), encoded by AT1G56190 or PGK1 or lcl_NC_003070.9_prot_NP_001117503.1_8397 or lcl_NC_003070.9_prot_NP_176015.1_8396 or lcl_NC_003070.9_prot_NP_178073.1_12308 or lcl_NC_003070.9_prot_NP_849907.1_12309 or lcl_NC_003074.8_prot_NP_187884.1_2288.
- H2O, water + CO2, carbon dioxide + Ribulose 1,5-bisphosphate => 2 H+, proton + 2 3-Phosphoglycerate + rubisco carboxylation/oxygenation constraint in the chloroplast. RuBisCO (EC 4.1.1.39), encoded by (lcl_NC_000932.1_prot_NP_051067.1_30 and (lcl_NC_003070.9_prot_NP_176880.1_10082 or lcl_NC_003070.9_prot_NP_974098.1_10083 or lcl_NC_003076.8_prot_NP_001031981.1_5503 or lcl_NC_003076.8_prot_NP_001119331.1_5505 or lcl_NC_003076.8_prot_NP_001318696.1_5507 or lcl_NC_003076.8_prot_NP_198657.1_5504 or lcl_NC_003076.8_prot_NP_198658.1_5506 or lcl_NC_003076.8_prot_NP_198659.1_5508)) or (lcl_NC_000932.1_prot_NP_051067.1_30 and (lcl_NC_003070.9_prot_NP_176880.1_10082 or lcl_NC_003070.9_prot_NP_974098.1_10083 or lcl_NC_003076.8_prot_NP_001031981.1_5503 or lcl_NC_003076.8_prot_NP_001119331.1_5505 or lcl_NC_003076.8_prot_NP_001318696.1_5507 or lcl_NC_003076.8_prot_NP_198657.1_5504 or lcl_NC_003076.8_prot_NP_198658.1_5506 or lcl_NC_003076.8_prot_NP_198659.1_5508)) or (lcl_NC_000932.1_prot_NP_051067.1_30 and (lcl_NC_003070.9_prot_NP_176880.1_10082 or lcl_NC_003070.9_prot_NP_974098.1_10083 or lcl_NC_003076.8_prot_NP_001031981.1_5503 or lcl_NC_003076.8_prot_NP_001119331.1_5505 or lcl_NC_003076.8_prot_NP_001318696.1_5507 or lcl_NC_003076.8_prot_NP_198657.1_5504 or lcl_NC_003076.8_prot_NP_198658.1_5506 or lcl_NC_003076.8_prot_NP_198659.1_5508)) or (lcl_NC_000932.1_prot_NP_051067.1_30 and (lcl_NC_003070.9_prot_NP_176880.1_10082 or lcl_NC_003070.9_prot_NP_974098.1_10083 or lcl_NC_003076.8_prot_NP_001031981.1_5503 or lcl_NC_003076.8_prot_NP_001119331.1_5505 or lcl_NC_003076.8_prot_NP_001318696.1_5507 or lcl_NC_003076.8_prot_NP_198657.1_5504 or lcl_NC_003076.8_prot_NP_198658.1_5506 or lcl_NC_003076.8_prot_NP_198659.1_5508)).
- Sedoheptulose 1,7-bisphosphate <=> Dihydroxyacetone phosphate + Erythrose 4-phosphate in the chloroplast. sedoheptulose 1,7-bisphosphate D-glyceraldehyde-3-phosphate-lyase (EC 4.1.2.13), encoded by PDE345 or FBA1 or FBA2 or lcl_NC_003071.7_prot_NP_001031386.1_2411 or lcl_NC_003071.7_prot_NP_001031387.1_2409 or lcl_NC_003071.7_prot_NP_178224.1_24 or lcl_NC_003071.7_prot_NP_565508.1_2410 or lcl_NC_003075.7_prot_NP_568049.1_7217 or lcl_NC_003075.7_prot_NP_974710.1_7218.
- H2O, water + Sedoheptulose 1,7-bisphosphate => Orthophosphate + Sedoheptulose 7-phosphate in the chloroplast. Sedoheptulose 1,7-bisphosphate 1-phosphohydrolase (EC 3.1.3.11, 3.1.3.37), encoded by lcl_NC_003074.8_prot_NP_191139.1_8004.
- NAD+ + Malate => NADH + CO2, carbon dioxide + Pyruvate in the chloroplast. (S)-malate:NAD+ oxidoreductase (decarboxylating) (EC 1.1.1.38, 1.1.1.39), no gene assigned. Imported from aragem model, gpr from Uniprot